BbigeminaBOND (maureencarey/paradigm): Glycerophospholipid metabolism
Organism: an organism or community that the file does not name
60 reactions and 11 genes.
The model file names no subsystems; reactions are grouped by the subsystem or pathway that their identifiers have in BiGG, VMH, KEGG or MetaCyc, so a group may be only a fragment of its pathway.

- 2-Acyl-sn-glycero-3-phosphoglycerol (n-C12:0) + ATP + Dodecanoate (n-C12:0) → AMP + Phosphatidylglycerol (didodecanoyl, n-C12:0) + Diphosphate in the cytosol. 2-acyl-glycerophospho-glycerol acyltransferase (n-C12:0), encoded by BBBOND_0101870-t26_1-p1.
- 2 Phosphatidylglycerol (didodecanoyl, n-C12:0) → Cardiolipin (tetradodecanoyl, n-C12:0) + Glycerol in the cytosol. Cardiolipin synthase (n-C12:0), encoded by BBBOND_0201990-t26_1-p1.
- 2-Acyl-sn-glycero-3-phosphoglycerol (n-C14:1) + ATP + Tetradecenoate (n-C14:1) → AMP + Phosphatidylglycerol (ditetradec-7-enoyl, n-C14:1) + Diphosphate in the cytosol. 2-acyl-glycerophospho-glycerol acyltransferase (n-C14:1), encoded by BBBOND_0101870-t26_1-p1.
- CTP + H+ + 1,2-dihexadec-9-enoyl-sn-glycerol 3-phosphate → CDP-1,2-dihexadec-9-enoylglycerol + Diphosphate in the cytosol. CDP-diacylglycerol synthetase (n-C16:1) (EC 2.7.7.41), encoded by BBBOND_0105220-t26_1-p1.
- CTP + 3 H+ + 1-(9Z)-octadecenoyl,2-hexadecanoyl-sn-glycerol 3-phosphate → CDP-1-(11Z)-octadecenoyl,2-hexadecanoyl-sn-glycerol + Diphosphate in the cytosol. CDP-diacylglycerol synthetase (18:1(9Z)/16:0), encoded by BBBOND_0105220-t26_1-p1.
- H2O + Phosphatidylethanolamine (18:0/18:2(9Z,12Z)) → 1-Acyl-sn-glycero-3-phosphoethanolamine (n-C18:0) + H+ + Linoleic acid (all cis C18:2) n-6 in the cytosol. Phospholipase A2 (18:0/18:2(9Z,12Z)), encoded by BBBOND_0301870-t26_1-p1.
- 1-Acyl-sn-glycero-3-phosphoethanolamine (n-C18:0) + H2O → Sn-Glycero-3-phosphoethanolamine + H+ + Octadecanoate (n-C18:0) in the cytosol. Lysophospholipase (18:0), encoded by BBBOND_0301870-t26_1-p1.
- Sn-Glycero-3-phosphoethanolamine + H2O → Ethanolamine + Glycerol 3-phosphate + H+ in the cytosol. Glycerophosphodiester phosphodiesterase (Glycerophosphoethanolamine) (EC 3.1.4.46, 3.1.4.2), encoded by BBBOND_0107720-t26_1-p1.
- ATP + Ethanolamine → ADP + Ethanolamine phosphate + H+ in the cytosol. Ethanolamine kinase (EC 2.7.1.82), encoded by BBBOND_0105720-t26_1-p1.
- CTP + Ethanolamine phosphate + H+ → CDPethanolamine + Diphosphate in the cytosol. Phosphoethanolamine cytidyltransferase (EC 2.7.7.14), encoded by BBBOND_0402140-t26_1-p1.
- 1,2-Diacyl-sn-glycerol (1-octadecanoyl,2-(9Z)-octadecenoyl, 18:0/18:1(9Z)) + CDPethanolamine → CMP + H+ + Phosphatidylethanolamine (18:0/18:1(9Z)) in the cytosol. CDP-ethanolamine: diacylglycerol ethanolamine phosphotransferase (18:0/18:1(9Z)), encoded by BBBOND_0109430-t26_1-p1.
- H2O + Phosphatidylethanolamine (18:0/18:1(9Z)) → 1-Acyl-sn-glycero-3-phosphoethanolamine (n-C18:0) + H+ + Octadecenoate (18:1(9Z)) in the cytosol. Phospholipase A2 (18:0/18:1(9Z)), encoded by BBBOND_0301870-t26_1-p1.
- 1,2-Diacyl-sn-glycerol (1-(11Z)-octadecenoyl,2-(9Z)-octadecenoyl, 18:1(11Z)/18:1(9Z)) + CDPethanolamine → CMP + H+ + Phosphatidylethanolamine (18:1(11Z)/18:1(9Z)) in the cytosol. CDP-ethanolamine: diacylglycerol ethanolamine phosphotransferase (18:1(11Z)/18:1(9Z)), encoded by BBBOND_0109430-t26_1-p1.
- H2O + Phosphatidylethanolamine (18:1(11Z)/18:1(9Z)) → 1-Acyl-sn-glycero-3-phosphoethanolamine (18:1(11Z)) + H+ + Octadecenoate (18:1(9Z)) in the cytosol. Phospholipase A2 (18:1(11Z)/18:1(9Z)), encoded by BBBOND_0301870-t26_1-p1.
- 1-Acyl-sn-glycero-3-phosphoethanolamine (18:1(11Z)) + H2O → Sn-Glycero-3-phosphoethanolamine + H+ + Octadecenoate (n-C18:1) in the cytosol. Lysophospholipase (18:1(11Z)), encoded by BBBOND_0301870-t26_1-p1.
- 2-Acyl-sn-glycero-3-phosphoethanolamine (n-C18:1) + ATP + Octadecenoate (n-C18:1) → AMP + Phosphatidylethanolamine (dioctadec-11-enoyl, n-C18:1) + Diphosphate in the cytosol. 2-acyl-glycerophospho-ethanolamine acyltransferase (n-C18:1), encoded by BBBOND_0101870-t26_1-p1.
- 2-Acyl-sn-glycero-3-phosphoglycerol (n-C18:1) + ATP + Octadecenoate (n-C18:1) → AMP + Phosphatidylglycerol (dioctadec-11-enoyl, n-C18:1) + Diphosphate in the cytosol. 2-acyl-glycerophospho-glycerol acyltransferase (n-C18:1), encoded by BBBOND_0101870-t26_1-p1.
- 2 Phosphatidylglycerol (dioctadec-11-enoyl, n-C18:1) → Cardiolipin (tetraoctadec-11-enoyl, n-C18:1) + Glycerol in the cytosol. Cardiolipin synthase (n-C18:1), encoded by BBBOND_0201990-t26_1-p1.
- 1,2-Diacyl-sn-glycerol (1,2-di-(9Z)-octadecenoyl, 18:1(9Z)/18:1(9Z)) + CDPethanolamine → CMP + H+ + Phosphatidylethanolamine (18:1(9Z)/18:1(9Z)) in the cytosol. CDP-ethanolamine: diacylglycerol ethanolamine phosphotransferase (18:1(9Z)/18:1(9Z)), encoded by BBBOND_0109430-t26_1-p1.
- H2O + Phosphatidylethanolamine (18:1(9Z)/18:1(9Z)) → 1-Acyl-sn-glycero-3-phosphoethanolamine (18:1(9Z)) + H+ + Octadecenoate (18:1(9Z)) in the cytosol. Phospholipase A2 (18:1(9Z)/18:1(9Z)), encoded by BBBOND_0301870-t26_1-p1.
- 1-Acyl-sn-glycero-3-phosphoethanolamine (18:1(9Z)) + H2O → Sn-Glycero-3-phosphoethanolamine + H+ + Octadecenoate (18:1(9Z)) in the cytosol. Lysophospholipase (18:1(9Z)), encoded by BBBOND_0301870-t26_1-p1.
- Glycerol 3-phosphate + Menaquinone 7 → Dihydroxyacetone phosphate + Menaquinol 7 in the cytosol. Glycerol 3 phosphate dehydrogenase  menaquinone 7, encoded by BBBOND_0302300-t26_1-p1.
- Dihydroxyacetone phosphate + H+ + NADH → Glycerol 3-phosphate + NAD+ in the cytosol. Glycerol 3 phosphate dehydrogenase  NAD (EC 1.1.1.94, 1.1.1.8), encoded by BBBOND_0210590-t26_1-p1.
- Glycerol 3-phosphate + Cis-octadec-11-enoyl-[acyl-carrier protein] (n-C18:1) → 1-octadec-11-enoyl-sn-glycerol 3-phosphate + Acyl carrier protein in the cytosol. Glycerol-3-phosphate acyltransferase (C18:1) (EC 2.3.1.15), no gene assigned.
- Glycerol 3-phosphate + Octadecanoyl-ACP (n-C18:0ACP) → 1-octadecanoyl-sn-glycerol 3-phosphate + Acyl carrier protein in the cytosol. Glycerol-3-phosphate acyltransferase (C18:0) (EC 2.3.1.15), no gene assigned.
- Glycerol 3-phosphate + Palmitoyl-ACP (n-C16:0ACP) → 1-hexadecanoyl-sn-glycerol 3-phosphate + Acyl carrier protein in the cytosol. Glycerol-3-phosphate acyltransferase (C16:0) (EC 2.3.1.15), no gene assigned.
- 1-hexadecanoyl-sn-glycerol 3-phosphate + Palmitoyl-ACP (n-C16:0ACP) → Acyl carrier protein + 1,2-dihexadecanoyl-sn-glycerol 3-phosphate in the cytosol. 1-hexadecanoyl-sn-glycerol 3-phosphate O-acyltransferase (n-C16:0) (EC 2.3.1.51), no gene assigned.
- CTP + H+ + 1,2-dihexadecanoyl-sn-glycerol 3-phosphate → CDP-1,2-dihexadecanoylglycerol + Diphosphate in the cytosol. CDP-diacylglycerol synthetase (n-C16:0) (EC 2.7.7.41), encoded by BBBOND_0105220-t26_1-p1.
- 2-Acyl-sn-glycero-3-phosphoglycerol (n-C18:0) + ATP + Octadecanoate (n-C18:0) → AMP + Phosphatidylglycerol (dioctadecanoyl, n-C18:0) + Diphosphate in the cytosol. 2-acyl-glycerophospho-glycerol acyltransferase (n-C18:0), encoded by BBBOND_0101870-t26_1-p1.
- 2 Phosphatidylglycerol (dioctadecanoyl, n-C18:0) → Cardiolipin (tetraoctadecanoyl, n-C18:0) + Glycerol in the cytosol. Cardiolipin synthase (n-C18:0), encoded by BBBOND_0201990-t26_1-p1.
- 2-Acyl-sn-glycero-3-phosphoethanolamine (n-C18:0) + ATP + Octadecanoate (n-C18:0) → AMP + Phosphatidylethanolamine (dioctadecanoyl, n-C18:0) + Diphosphate in the cytosol. 2-acyl-glycerophospho-ethanolamine acyltransferase (n-C18:0) (EC 2.3.1.40), encoded by BBBOND_0101870-t26_1-p1.
- H2O + Phosphatidylethanolamine (18:0/18:4(5Z,9Z,12Z,15Z)) → 1-Acyl-sn-glycero-3-phosphoethanolamine (n-C18:0) + Coniferonic acid (18:4(5Z,9Z,12Z,15Z)) in the cytosol. Phospholipase A2 (18:0/18:4(5Z,9Z,12Z,15Z)), encoded by BBBOND_0301870-t26_1-p1.
- H2O + Phosphatidylethanolamine (18:1(11Z)/18:4(5Z,9Z,12Z,15Z)) → 1-Acyl-sn-glycero-3-phosphoethanolamine (18:1(11Z)) + Coniferonic acid (18:4(5Z,9Z,12Z,15Z)) in the cytosol. Phospholipase A2 (18:1(11Z)/18:4(5Z,9Z,12Z,15Z)), encoded by BBBOND_0301870-t26_1-p1.
- 2-Acyl-sn-glycero-3-phosphoethanolamine (n-C14:0) + ATP + Tetradecanoate (n-C14:0) → AMP + Phosphatidylethanolamine (ditetradecanoyl, n-C14:0) + Diphosphate in the cytosol. 2-acyl-glycerophospho-ethanolamine acyltransferase (n-C14:0), encoded by BBBOND_0101870-t26_1-p1.
- 2-Acyl-sn-glycero-3-phosphoethanolamine (n-C16:0) + ATP + Hexadecanoate (n-C16:0) → AMP + Phosphatidylethanolamine (dihexadecanoyl, n-C16:0) + Diphosphate in the cytosol. 2-acyl-glycerophospho-ethanolamine acyltransferase (n-C16:0) (EC 2.3.1.40), encoded by BBBOND_0101870-t26_1-p1.
- 2-Acyl-sn-glycero-3-phosphoglycerol (n-C16:1) + ATP + Hexadecenoate (n-C16:1) → AMP + Phosphatidylglycerol (dihexadec-9-enoyl, n-C16:1) + Diphosphate in the cytosol. 2-acyl-glycerophospho-glycerol acyltransferase (n-C16:1), encoded by BBBOND_0101870-t26_1-p1.
- 2 Phosphatidylglycerol (dihexadec-9-enoyl, n-C16:1) → Cardiolipin (tetrahexadec-9-enoyl, n-C16:1) + Glycerol in the cytosol. Cardiolipin synthase (n-C16:1), encoded by BBBOND_0201990-t26_1-p1.
- CTP + H+ + 1,2-didodecanoyl-sn-glycerol 3-phosphate → CDP-1,2-didodecanoylglycerol + Diphosphate in the cytosol. CDP-diacylglycerol synthetase (n-C12:0) (EC 2.7.7.41), encoded by BBBOND_0105220-t26_1-p1.
- CTP + H+ + 1,2-ditetradec-7-enoyl-sn-glycerol 3-phosphate → CDP-1,2-ditetradec-7-enoylglycerol + Diphosphate in the cytosol. CDP-diacylglycerol synthetase (n-C14:1) (EC 2.7.7.41), encoded by BBBOND_0105220-t26_1-p1.
- H2O + Phosphatidylethanolamine (18:0/18:3(5Z,9Z,12Z)) → 1-Acyl-sn-glycero-3-phosphoethanolamine (n-C18:0) + H+ + Pinolenic acid (18:3(5Z,9Z,12Z)) in the cytosol. Phospholipase A2 (18:0/18:3(5Z,12Z,15Z)), encoded by BBBOND_0301870-t26_1-p1.
- H2O + Phosphatidylethanolamine (18:1(11Z)/18:2(9Z,12Z)) → 1-Acyl-sn-glycero-3-phosphoethanolamine (18:1(11Z)) + H+ + Linoleic acid (all cis C18:2) n-6 in the cytosol. Phospholipase A2 (18:1(11Z)/18:2(9Z,12Z)), encoded by BBBOND_0301870-t26_1-p1.
- H2O + Phosphatidylethanolamine (18:1(11Z)/18:3(5Z,9Z,12Z)) → 1-Acyl-sn-glycero-3-phosphoethanolamine (18:1(11Z)) + H+ + Pinolenic acid (18:3(5Z,9Z,12Z)) in the cytosol. Phospholipase A2 (18:1(11Z)/18:3(5Z,12Z,15Z)), encoded by BBBOND_0301870-t26_1-p1.
- H2O + Phosphatidylethanolamine (18:1(9Z)/18:2(9Z,12Z)) → 1-Acyl-sn-glycero-3-phosphoethanolamine (18:1(9Z)) + H+ + Linoleic acid (all cis C18:2) n-6 in the cytosol. Phospholipase A2 (18:1(9Z)/18:2(9Z,12Z)), encoded by BBBOND_0301870-t26_1-p1.
- H2O + Phosphatidylethanolamine (18:1(9Z)/18:3(5Z,9Z,12Z)) → 1-Acyl-sn-glycero-3-phosphoethanolamine (18:1(9Z)) + H+ + Pinolenic acid (18:3(5Z,9Z,12Z)) in the cytosol. Phospholipase A2 (18:1(9Z)/18:3(5Z,12Z,15Z)), encoded by BBBOND_0301870-t26_1-p1.
- 2-Acyl-sn-glycero-3-phosphoethanolamine (n-C14:1) + ATP + Tetradecenoate (n-C14:1) → AMP + Phosphatidylethanolamine (ditetradec-7-enoyl, n-C14:1) + Diphosphate in the cytosol. 2-acyl-glycerophospho-ethanolamine acyltransferase (n-C14:1), encoded by BBBOND_0101870-t26_1-p1.
- 2-Acyl-sn-glycero-3-phosphoglycerol (n-C16:0) + ATP + Hexadecanoate (n-C16:0) → AMP + Phosphatidylglycerol (dihexadecanoyl, n-C16:0) + Diphosphate in the cytosol. 2-acyl-glycerophospho-glycerol acyltransferase (n-C16:0), encoded by BBBOND_0101870-t26_1-p1.
- 2 Phosphatidylglycerol (dihexadecanoyl, n-C16:0) → Cardiolipin (tetrahexadecanoyl, n-C16:0) + Glycerol in the cytosol. Cardiolipin synthase (n-C16:0), encoded by BBBOND_0201990-t26_1-p1.
- CTP + H+ + 1,2-ditetradecanoyl-sn-glycerol 3-phosphate → CDP-1,2-ditetradecanoylglycerol + Diphosphate in the cytosol. CDP-diacylglycerol synthetase (n-C14:0) (EC 2.7.7.41), encoded by BBBOND_0105220-t26_1-p1.
- Choline phosphate + CTP + H+ → CDPcholine + Diphosphate in the cytosol. Choline phosphate cytididyltransferase (EC 2.7.7.15), encoded by BBBOND_0105080-t26_1-p1.
- CTP + 3 H+ + 1-(11Z)-octadecenoyl,2-hexadecanoyl-sn-glycerol 3-phosphate → CDP-1-(9Z)-octadecenoyl,2-hexadecanoyl-sn-glycerol + Diphosphate in the cytosol. CDP-diacylglycerol synthetase (18:1(11Z)/16:0), encoded by BBBOND_0105220-t26_1-p1.
- 2-Acyl-sn-glycero-3-phosphoethanolamine (n-C12:0) + ATP + Dodecanoate (n-C12:0) → AMP + Phosphatidylethanolamine (didodecanoyl, n-C12:0) + Diphosphate in the cytosol. 2-acyl-glycerophospho-ethanolamine acyltransferase (n-C12:0), encoded by BBBOND_0101870-t26_1-p1.
- 2-Acyl-sn-glycero-3-phosphoethanolamine (n-C16:1) + ATP + Hexadecenoate (n-C16:1) → AMP + Phosphatidylethanolamine (dihexadec-9enoyl, n-C16:1) + Diphosphate in the cytosol. 2-acyl-glycerophospho-ethanolamine acyltransferase (n-C16:1), encoded by BBBOND_0101870-t26_1-p1.
- 2-Acyl-sn-glycero-3-phosphoglycerol (n-C14:0) + ATP + Tetradecanoate (n-C14:0) → AMP + Phosphatidylglycerol (ditetradecanoyl, n-C14:0) + Diphosphate in the cytosol. 2-acyl-glycerophospho-glycerol acyltransferase (n-C14:0), encoded by BBBOND_0101870-t26_1-p1.
- 2 Phosphatidylglycerol (ditetradecanoyl, n-C14:0) → Cardiolipin (tetratetradecanoyl, n-C14:0) + Glycerol in the cytosol. Cardiolipin synthase (n-C14:0), encoded by BBBOND_0201990-t26_1-p1.
- CTP + H+ + 1,2-dioctadecanoyl-sn-glycerol 3-phosphate → CDP-1,2-dioctadecanoylglycerol + Diphosphate in the cytosol. CDP-diacylglycerol synthetase (n-C18:0) (EC 2.7.7.41), encoded by BBBOND_0105220-t26_1-p1.
- CTP + H+ + 1,2-dioctadec-11-enoyl-sn-glycerol 3-phosphate → CDP-1,2-dioctadec-11-enoylglycerol + Diphosphate in the cytosol. CDP-diacylglycerol synthetase (n-C18:1) (EC 2.7.7.41), encoded by BBBOND_0105220-t26_1-p1.
- Sn-Glycero-3-phosphocholine + H2O → Choline + Glycerol 3-phosphate + H+ in the cytosol. Glycerophosphodiester phosphodiesterase (Glycerophosphocholine) (EC 3.1.4.46, 3.1.4.2), encoded by BBBOND_0107720-t26_1-p1.
- H2O + Phosphatidylethanolamine (18:1(9Z)/18:4(5Z,9Z,12Z,15Z)) → 1-Acyl-sn-glycero-3-phosphoethanolamine (18:1(9Z)) + Coniferonic acid (18:4(5Z,9Z,12Z,15Z)) in the cytosol. Phospholipase A2 (18:1(9Z)/18:4(5Z,9Z,12Z,15Z)), encoded by BBBOND_0301870-t26_1-p1.
- H2O + Phosphatidylethanolamine (18:2(9Z,12Z)/18:3(5Z,9Z,12Z)) → 1-Acyl-sn-glycero-3-phosphoethanolamine (18:2(9Z,12Z)) + H+ + Pinolenic acid (18:3(5Z,9Z,12Z)) in the cytosol. Phospholipase A2 (18:2(9Z,12Z)/18:3(5Z,12Z,15Z)), encoded by BBBOND_0301870-t26_1-p1.
- 1-Acyl-sn-glycero-3-phosphoethanolamine (18:2(9Z,12Z)) + H2O → Sn-Glycero-3-phosphoethanolamine + H+ + Linoleic acid (all cis C18:2) n-6 in the cytosol. Lysophospholipase (18:2(9Z,12Z)), encoded by BBBOND_0301870-t26_1-p1.